AGORA2 Salmonella enterica subsp enterica serovar Typhimurium str SL1344: Exchange/demand reaction
Organism: Salmonella enterica subsp enterica serovar Typhimurium str SL1344
228 reactions and 118 genes.

1. Demand for ATP, Cytosolic (DM_atp_c_)
   ATP + H2O => ADP + H+ + phosphate  (cytosol)
   MetaNetX MNXR892

2. DNA replication (dreplication)
   => DNA replication  (cytosol)
   Genes: unknown genes and SL1344_RS05925 and (WP_001281271.1 or SL1344_RS11665) and SL1344_RS03265 and unknown gene and SL1344_RS02465 and (WP_001276120.1 or SL1344_RS23850 or SL1344_RS26300 or WP_071530564.1 or SL1344_RS21845 or SL1344_RS24360) and unknown gene and SL1344_RS01170 and SL1344_RS19755 and (WP_001141529.1 or WP_000783717.1 or WP_000918865.1 or SL1344_RS16595) and unknown gene and (WP_000072047.1 or SL1344_RS19745) and SL1344_RS16450 and SL1344_RS20315 and SL1344_RS08570 and SL1344_RS12460 and SL1344_RS21040 and unknown genes and SL1344_RS16415 and (WP_000059093.1 or SL1344_RS19760)

3. Protein biosynthesis (pbiosynthesis)
   => Protein biosynthesis  (cytosol)
   Genes: SL1344_RS13785 and (SL1344_RS17595 or WP_001285165.1) and SL1344_RS17700 and SL1344_RS00235 and SL1344_RS09510 and SL1344_RS19205 and SL1344_RS04865 and unknown gene and SL1344_RS17800 and SL1344_RS17670 and SL1344_RS14640 and (SL1344_RS21315 or SL1344_RS24720) and SL1344_RS11075 and SL1344_RS12395 and SL1344_RS00220 and SL1344_RS22550 and SL1344_RS06625 and SL1344_RS22540 and unknown gene and SL1344_RS21305 and SL1344_RS06650 and SL1344_RS01095 and unknown gene and SL1344_RS17665 and SL1344_RS18835 and SL1344_RS17710 and (SL1344_RS23125 or SL1344_RS17965) and SL1344_RS17680 and SL1344_RS05875 and SL1344_RS03275 and SL1344_RS17275 and SL1344_RS17795 and SL1344_RS19200 and SL1344_RS17685 and SL1344_RS17755 and SL1344_RS12930 and SL1344_RS06635 and SL1344_RS17650 and SL1344_RS07200 and SL1344_RS15725 and SL1344_RS01195 and SL1344_RS17760 and SL1344_RS09550 and SL1344_RS17675 and SL1344_RS13800 and SL1344_RS17750 and SL1344_RS17070 and SL1344_RS17690 and (SL1344_RS02390 or SL1344_RS21045) and SL1344_RS17730 and SL1344_RS16590 and SL1344_RS17740 and SL1344_RS06645 and SL1344_RS16955 and SL1344_RS17720 and SL1344_RS17695 and SL1344_RS22955 and SL1344_RS22555 and (SL1344_RS17655 or SL1344_RS02395) and SL1344_RS06640 and unknown gene and SL1344_RS17745 and SL1344_RS17715 and SL1344_RS02725 and SL1344_RS04680 and SL1344_RS17645 and SL1344_RS21310 and SL1344_RS17640 and SL1344_RS17725 and SL1344_RS17280 and SL1344_RS17630 and SL1344_RS17705 and SL1344_RS17735 and SL1344_RS17065 and SL1344_RS19765 and SL1344_RS17765 and SL1344_RS18840

4. RNA transcription (rtranscription)
   => RNA transcription  (cytosol)
   Genes: SL1344_RS21320 and SL1344_RS16565 and unknown gene and SL1344_RS13790 and SL1344_RS21325 and unknown gene and (WP_001120159.1 or SL1344_RS16600) and unknown gene and SL1344_RS13225 and (SL1344_RS16975 or WP_001031038.1) and SL1344_RS12205 and (WP_000239725.1 or SL1344_RS19770) and SL1344_RS17635

Boundary reactions, cytosol, leaves the system: 4-Hydroxy-benzyl alcohol; 5-deoxyribose; 5-Methylthio-D-ribose; S-Adenosyl-4-methylthio-2-oxobutanoate; Hydroquinone; Sodium; Biotin; 5-Deoxyadenosine; [ThiS protein].

Boundary reactions, cytosol, both ways: 4,5-dihydroxy-2,3-pentanedione; Produced biomass; Peptidoglycan polymer (n-1 subunits); 5,6-Dimethylbenzimidazole; Sulfur; Thiocarboxy-[ThiS protein].

Boundary reactions, extracellular space, both ways: (S)-propane-1,2-diol; 1,5-Diaminopentane; 2-Dehydro-3-deoxy-D-gluconate; 2-Demethylmenaquinone 8; (3,4-dihydroxyphenyl)acetate; L-dopa; 3-Hydroxyphenylacetate; 4-Aminobutanoate; (4-hydroxyphenyl)acetaldehyde; 5-Aminosalicylic Acid (Mesalamine); 5-Fluorouracil; 5-Methylthioadenosine; 7-Aminoclonazepam; chenodeoxycholate; Acetate; N-Acetyl-5-Aminosalicylic Acid; Acetaldehyde; N-acetyl-D-glucosamine; N-Acetylisoniazid; N-acetylneuraminate; Adenosine; Adenosylcobalamin; 2-Oxoglutarate; D-alanine; L-alanine; L-alanyl-L-aspartate; L-alanyl-L-glutamine; L-alanyl-L-glutamate; L-alanylglycine; L-alanyl-L-histidine; L-alanyl-L-leucine; L-alanyl-L-threonine; Allantoin; 7-Amino Nitrozepam; L-arabinose; Arabinotriose; Arbutin; L-arginine; L-aspartate; (R)-3-hydroxybutyrate; benzoate; Benzamide; calcium(2+); Cob(I)alamin; Cob(II)alamin; Cadmium; L-cysteinylglycine; Chloramphenicol; Cholate; Citrate; Chloride; Carbon dioxide; Co2+; L-Carnitine; cytosine; Cu2+; L-cysteine; Cytidine; Clonazepam; 2-deoxyadenosine; deoxycholic acid; Deoxycytidine; Gemcitabine; 2,2-Difluorodeoxyuridine; glycochenodeoxycholate; Deoxyguanosine; Deoxyinosine; Dimethyl sulfide; Dimethyl sulfoxide; Dopamine; 2-deoxy-D-ribose; Deoxyuridine; Ethanolamine; Ethanol; 5-Fluorocytosine; Fe2+; Fe3+; Ferrichrome; Formate; D-Fructose; L-Fucose 1-phosphate; L-fucose; Fumarate; D-Glucose 6-phosphate; D-Galactose; D-Galactarate; D-Galactonate; galactitol; D-Galacturonate; D-Glucosamine; gamma-butyrobetaine; glycolaldehyde; glycocholate; D-glucose; D-gluconate; D-glucarate(2-); D-glucuronate; L-glutamine; L-glutamate; Glycine; Glycyl-L-asparagine; Glycyl-L-aspartate; glycine betaine; Glycerol; Glycerol 3-phosphate; Gly-Cys; Glycyl-L-glutamine; Glycyl-L-glutamate; Glycylleucine; Glycyl-L-methionine; Glycylphenylalanine; Glycylproline; Glycyl-L-tyrosine; Guanosine; proton; Water; Hydrogen sulfide; Hexadecanoate (n-C16:0); Hg2+; L-histidine; Hypoxanthine; L-Idonate; L-isoleucine; myo-inositol; Inosine; Isoniazid; potassium; D-lactate; L-lactate; L-leucine; L-lysine; L-malate; Maltose; Maltohexaose; maltotriose; D-Mannose; D-Mannose 6-phosphate; mannotriose (beta-1,4); Melibiose; methanol; D-Methionine; L-methionine; L-methionyl-L-alanine; L-methionine-R-sulfoxide; L-Methionine Sulfoxide; magnesium; Mn2+; D-Mannitol; Menaquinone 8; Sodium.

Boundary reactions, extracellular space, both ways: Nitrosochloramphenicol; Ammonium; nickel; NMN; Nitrite; Nitrate; Nitrazepam, Benzalin, Neozepam; O2; Oxaloacetate; octadecanoate (n-C18:0); Ornithine; oxalate(2-); Lead; p-Cresol; L-phenylalanine; Protoheme; hydrogenphosphate; Pimelate; (R)-Pantothenate; Propionate; Diphosphate; Phenylpropanoate; L-proline; Putrescine; Pyruvate; D-ribose; L-Rhamnose; Salicin; D-glucitol; selenate; selenite; D-serine; L-serine; Siroheme; sulfate; Spermidine; Succinate; Sucrose; Taurine; taurocholate; taurochenodeoxycholate; Taurodeoxycholic acid; Thiamin; L-threonine; Thymidine; trimethylamine; Trimethylamine N-oxide; Trehalose; L-tryptophan; thiosulfate(2-); tetradecanoate (n-C14:0); L-tyrosine; uracil; Uridine; L-valine; Xanthine; xanthosine; aldehydo-D-xylose; Zinc.

Genes: SL1344_RS05925, WP_001281271.1, SL1344_RS11665, SL1344_RS03265, SL1344_RS02465, WP_001276120.1, SL1344_RS23850, SL1344_RS26300, WP_071530564.1, SL1344_RS21845, SL1344_RS24360, SL1344_RS01170, SL1344_RS19755, WP_001141529.1, WP_000783717.1, WP_000918865.1, SL1344_RS16595, WP_000072047.1, SL1344_RS19745, SL1344_RS16450, SL1344_RS20315, SL1344_RS08570, SL1344_RS12460, SL1344_RS21040, SL1344_RS16415, WP_000059093.1, SL1344_RS19760, SL1344_RS13785, SL1344_RS17595, WP_001285165.1, SL1344_RS17700, SL1344_RS00235, SL1344_RS09510, SL1344_RS19205, SL1344_RS04865, SL1344_RS17800, SL1344_RS17670, SL1344_RS14640, SL1344_RS21315, SL1344_RS24720, SL1344_RS11075, SL1344_RS12395, SL1344_RS00220, SL1344_RS22550, SL1344_RS06625, SL1344_RS22540, SL1344_RS21305, SL1344_RS06650, SL1344_RS01095, SL1344_RS17665, SL1344_RS18835, SL1344_RS17710, SL1344_RS23125, SL1344_RS17965, SL1344_RS17680, SL1344_RS05875, SL1344_RS03275, SL1344_RS17275, SL1344_RS17795, SL1344_RS19200, SL1344_RS17685, SL1344_RS17755, SL1344_RS12930, SL1344_RS06635, SL1344_RS17650, SL1344_RS07200, SL1344_RS15725, SL1344_RS01195, SL1344_RS17760, SL1344_RS09550, SL1344_RS17675, SL1344_RS13800, SL1344_RS17750, SL1344_RS17070, SL1344_RS17690, SL1344_RS02390, SL1344_RS21045, SL1344_RS17730, SL1344_RS16590, SL1344_RS17740, SL1344_RS06645, SL1344_RS16955, SL1344_RS17720, SL1344_RS17695, SL1344_RS22955, SL1344_RS22555, SL1344_RS17655, SL1344_RS02395, SL1344_RS06640, SL1344_RS17745, SL1344_RS17715, SL1344_RS02725, SL1344_RS04680, SL1344_RS17645, SL1344_RS21310, SL1344_RS17640, SL1344_RS17725, SL1344_RS17280, SL1344_RS17630, SL1344_RS17705, SL1344_RS17735, SL1344_RS17065, SL1344_RS19765, SL1344_RS17765, SL1344_RS18840, SL1344_RS21320, SL1344_RS16565, SL1344_RS13790, SL1344_RS21325, WP_001120159.1, SL1344_RS16600, SL1344_RS13225, SL1344_RS16975, WP_001031038.1, SL1344_RS12205, WP_000239725.1, SL1344_RS19770, SL1344_RS17635